Vitamin B6 metabolism in Acetohalobium arabaticum (strain ATCC 49924 / DSM 5501 / Z-7288)
Subsystem of Path2Models BMID000000140418, a genome-scale metabolic model of Acetohalobium arabaticum (strain ATCC 49924 / DSM 5501 / Z-7288). It holds 2 reactions and 3 genes.
The model assigns no subsystems; reactions are grouped by the KEGG pathway of their KEGG reaction, so a group may be only a fragment of its pathway. Arrows are two-way because the pipeline did not curate directions.

reaction | equation | compartment | EC | gene rule | PMID
Pyridoxal 5-phosphate synthase | H(+) + pyridoxal 5'-phosphate + 3 H2O + L-glutamate + phosphate ⇌ D-ribulose 5-phosphate(2-) + L-glutamine zwitterion + D-glyceraldehyde 3-phosphate | intracellular | 4.3.3.6 | Acear_1498 or Acear_1499 | -
O-Phospho-4-hydroxy-L-threonine phospho-lyase (adding water) | H2O + 4-(phosphonooxy)-L-threonine ⇌ 4-hydroxy-L-threonine + phosphate | intracellular | 4.2.3.1 | Acear_1104 | -